Transport, extracellular in Lactobacillus reuteri 100 23
Subsystem of AGORA2 Lactobacillus reuteri 100 23, a genome-scale metabolic model of Lactobacillus reuteri 100 23, version 2.01. It holds 173 reactions and 104 genes.
Reactions are grouped by the subsystem they have in other AGORA2 strains.

1. S-Propane-1,2-diol facilitated transport
   (S)-propane-1,2-diol [extracellular] <-> (S)-propane-1,2-diol [cytoplasm]

2. 1,3-propanediol transporter via diffusion
   Propane-1,3-diol [extracellular] <-> Propane-1,3-diol [cytoplasm]

3. 2-Demethylmenaquinone 8 uptake via ABC transporter
   2-Demethylmenaquinone 8 [extracellular] + ATP [cytoplasm] + H2O [cytoplasm] -> 2-Demethylmenaquinone 8 [cytoplasm] + ADP [cytoplasm] + H+ [cytoplasm] + phosphate [cytoplasm]

4. 4-aminobenzoic acid transport via proton symport
   4-Aminobenzoate [extracellular] + H+ [extracellular] -> 4-Aminobenzoate [cytoplasm] + H+ [cytoplasm]

5. 5-Fluorouracil transport via Faciliated Diffusion
   5-Fluorouracil [extracellular] <-> 5-Fluorouracil [cytoplasm]

6. Acetaldehyde Reversible Transport
   Acetaldehyde [extracellular] <-> Acetaldehyde [cytoplasm]

7. N-Acetyl-D-glucosamine transport via PEP:Pyr PTS, EC 2.7.1.69
   N-acetyl-D-glucosamine [extracellular] + Phosphoenolpyruvate [cytoplasm] -> N-acetyl-D-glucosamine 6-phosphate(2-) [cytoplasm] + Pyruvate [cytoplasm]
   Genes: unknown genes and (LREU23DRAFT_RS02575 or LREU23DRAFT_RS09975) and unknown gene

8. acetate transporter
   Acetate [extracellular] <-> Acetate [cytoplasm]

9. adenine transport in via proton symport
   Adenine [extracellular] + H+ [extracellular] -> Adenine [cytoplasm] + H+ [cytoplasm]

10. 2-oxoglutarate reversible transport via symport
   2-Oxoglutarate [extracellular] + H+ [extracellular] <-> 2-Oxoglutarate [cytoplasm] + H+ [cytoplasm]
   Genes: LREU23DRAFT_RS03610

11. L-alanyl-L-aspartate transport via ABC system
   L-alanyl-L-aspartate [extracellular] + ATP [cytoplasm] + H2O [cytoplasm] -> ADP [cytoplasm] + L-alanyl-L-aspartate [cytoplasm] + H+ [cytoplasm] + phosphate [cytoplasm]
   Genes: LREU23DRAFT_RS07575 or LREU23DRAFT_RS07565 or LREU23DRAFT_RS07570 or LREU23DRAFT_RS07555

12. L-alanyl-L-glutamine transport via ABC system
   L-alanyl-L-glutamine [extracellular] + ATP [cytoplasm] + H2O [cytoplasm] -> ADP [cytoplasm] + L-alanyl-L-glutamine [cytoplasm] + H+ [cytoplasm] + phosphate [cytoplasm]
   Genes: LREU23DRAFT_RS07575 or LREU23DRAFT_RS07565 or LREU23DRAFT_RS07570 or LREU23DRAFT_RS07555

13. L-alanyl-L-glutamate transport via ABC system
   L-alanyl-L-glutamate [extracellular] + ATP [cytoplasm] + H2O [cytoplasm] -> ADP [cytoplasm] + L-alanyl-L-glutamate [cytoplasm] + H+ [cytoplasm] + phosphate [cytoplasm]
   Genes: LREU23DRAFT_RS07575 or LREU23DRAFT_RS07565 or LREU23DRAFT_RS07570 or LREU23DRAFT_RS07555

14. L-alanylglycine transport via ABC system
   L-alanylglycine [extracellular] + ATP [cytoplasm] + H2O [cytoplasm] -> ADP [cytoplasm] + L-alanylglycine [cytoplasm] + H+ [cytoplasm] + phosphate [cytoplasm]
   Genes: LREU23DRAFT_RS07575 or LREU23DRAFT_RS07565 or LREU23DRAFT_RS07570 or LREU23DRAFT_RS07555

15. L-alanyl-L-histidine transport via ABC system
   L-alanyl-L-histidine [extracellular] + ATP [cytoplasm] + H2O [cytoplasm] -> ADP [cytoplasm] + L-alanyl-L-histidine [cytoplasm] + H+ [cytoplasm] + phosphate [cytoplasm]
   Genes: LREU23DRAFT_RS07575 or LREU23DRAFT_RS07565 or LREU23DRAFT_RS07570 or LREU23DRAFT_RS07555

16. L-alanyl-L-leucine transport via ABC system
   L-alanyl-L-leucine [extracellular] + ATP [cytoplasm] + H2O [cytoplasm] -> ADP [cytoplasm] + L-alanyl-L-leucine [cytoplasm] + H+ [cytoplasm] + phosphate [cytoplasm]
   Genes: LREU23DRAFT_RS07575 or LREU23DRAFT_RS07565 or LREU23DRAFT_RS07570 or LREU23DRAFT_RS07555

17. Transport of Alanine via Pat4
   L-alanine [extracellular] <-> L-alanine [cytoplasm]
   Genes: 349123.6.433.peg or 349123.6.1212.peg

18. L-alanyl-L-threonine transport via ABC system
   L-alanyl-L-threonine [extracellular] + ATP [cytoplasm] + H2O [cytoplasm] -> ADP [cytoplasm] + L-alanyl-L-threonine [cytoplasm] + H+ [cytoplasm] + phosphate [cytoplasm]
   Genes: LREU23DRAFT_RS07575 or LREU23DRAFT_RS07565 or LREU23DRAFT_RS07570 or LREU23DRAFT_RS07555

19. L-alanine transport in via proton symport
   L-alanine [extracellular] + H+ [extracellular] -> L-alanine [cytoplasm] + H+ [cytoplasm]

20. arbutin transport via PEP:Pyr PTS
   Arbutin [extracellular] + Phosphoenolpyruvate [cytoplasm] -> Arbutin 6-phosphate [cytoplasm] + Pyruvate [cytoplasm]
   Genes: (LREU23DRAFT_RS02575 or LREU23DRAFT_RS09975) and unknown genes

21. L-arabinose transport via ABC system, EC 3.6.3.17
   L-arabinose [extracellular] + ATP [cytoplasm] + H2O [cytoplasm] -> ADP [cytoplasm] + L-arabinose [cytoplasm] + H+ [cytoplasm] + phosphate [cytoplasm]

22. L-arabinose transport via proton symport
   L-arabinose [extracellular] + H+ [extracellular] <-> L-arabinose [cytoplasm] + H+ [cytoplasm]
   Genes: LREU23DRAFT_RS10075

23. L arginine transport in via proton symport
   L-arginine [extracellular] + H+ [extracellular] -> L-arginine [cytoplasm] + H+ [cytoplasm]

24. Y+Lat2 Utilized Transport
   L-arginine [extracellular] + Ornithine [cytoplasm] <-> L-arginine [cytoplasm] + Ornithine [extracellular]
   Genes: 349123.6.1941.peg or 349123.6.1942.peg or 349123.6.563.peg or 349123.6.737.peg or 349123.6.994.peg

25. L-asparagine reversible transport via proton symport
   L-asparagine [extracellular] + H+ [extracellular] <-> L-asparagine [cytoplasm] + H+ [cytoplasm]

26. L-aspartate reversible transport via proton symport
   L-aspartate [extracellular] + H+ [extracellular] <-> L-aspartate [cytoplasm] + H+ [cytoplasm]

27. Biotin transport via ABC system
   ATP [cytoplasm] + Biotin [extracellular] + H2O [cytoplasm] -> ADP [cytoplasm] + Biotin [cytoplasm] + H+ [cytoplasm] + phosphate [cytoplasm]
   Genes: 349123.6.1499_16.peg

28. Benzamide transport via proton symport
   Benzamide [extracellular] + H+ [extracellular] <-> Benzamide [cytoplasm] + H+ [cytoplasm]

29. beta-glucuronidase reaction product export Benzoate
   benzoate [cytoplasm] -> benzoate [extracellular]

30. Calcium transport via proton antiport, irreversible
   calcium(2+) [extracellular] + H+ [cytoplasm] -> calcium(2+) [cytoplasm] + H+ [extracellular]

31. Cob(II)alamin transport via ABC system
   ATP [cytoplasm] + Cob(II)alamin [extracellular] + H2O [cytoplasm] -> ADP [cytoplasm] + Cob(II)alamin [cytoplasm] + H+ [cytoplasm] + phosphate [cytoplasm]
   Genes: unknown genes and LREU23DRAFT_RS00375

32. Release of B12 by SIMPle Diffusion
   Adenosylcobalamin [cytoplasm] -> Adenosylcobalamin [extracellular]

33. cadmium transport out via ABC system, EC 3.6.3.3, 3.6.3.46
   ATP [cytoplasm] + Cadmium [cytoplasm] + H2O [cytoplasm] -> ADP [cytoplasm] + Cadmium [extracellular] + H+ [cytoplasm] + phosphate [cytoplasm]
   Genes: LREU23DRAFT_RS06425 or LREU23DRAFT_RS09860 or LREU23DRAFT_RS03025

34. cadmium transport out via antiport, reversible
   Cadmium [cytoplasm] + H+ [extracellular] + potassium [extracellular] <-> Cadmium [extracellular] + H+ [cytoplasm] + potassium [cytoplasm]
   Genes: LREU23DRAFT_RS03495

35. potassium transport via uniport reversible (facilitated diffusion)
   potassium [extracellular] <-> potassium [cytoplasm]

36. potassium proton antiporter irreversible
   H+ [extracellular] + potassium [cytoplasm] -> H+ [cytoplasm] + potassium [extracellular]
   Genes: LREU23DRAFT_RS03800 or LREU23DRAFT_RS03795

37. Zinc transport out via antiport
   H+ [extracellular] + potassium [extracellular] + Zinc [cytoplasm] <-> H+ [cytoplasm] + potassium [cytoplasm] + Zinc [extracellular]
   Genes: LREU23DRAFT_RS03495

38. zinc transport via ABC system, EC 3.6.3.5
   ATP [cytoplasm] + H2O [cytoplasm] + Zinc [extracellular] -> ADP [cytoplasm] + H+ [cytoplasm] + phosphate [cytoplasm] + Zinc [cytoplasm]
   Genes: LREU23DRAFT_RS06740 and LREU23DRAFT_RS06745 and LREU23DRAFT_RS06750

39. cellobiose transport via PEPPyr PTS
   cellobiose [extracellular] + Phosphoenolpyruvate [cytoplasm] -> 6-Phospho-beta-D-glucosyl-(1,4)-D-glucose [cytoplasm] + Pyruvate [cytoplasm]
   Genes: unknown gene and LREU23DRAFT_RS06825

40. L-cysteinylglycine transport via ABC system
   ATP [cytoplasm] + L-cysteinylglycine [extracellular] + H2O [cytoplasm] -> ADP [cytoplasm] + L-cysteinylglycine [cytoplasm] + H+ [cytoplasm] + phosphate [cytoplasm]
   Genes: LREU23DRAFT_RS07575 or LREU23DRAFT_RS07565 or LREU23DRAFT_RS07570 or LREU23DRAFT_RS07555

41. CO2 Transporter via Diffusion
   CO2 [extracellular] <-> CO2 [cytoplasm]

42. cobalt transport in/out via permease (no H+)
   Co2+ [cytoplasm] <-> Co2+ [extracellular]
   Genes: LREU23DRAFT_RS04955

43. L-cysteine reversible transport via proton symport
   L-cysteine [extracellular] + H+ [extracellular] <-> L-cysteine [cytoplasm] + H+ [cytoplasm]

44. diacetyl transport out via proton antiport
   Diacetyl [cytoplasm] + H+ [extracellular] -> Diacetyl [extracellular] + H+ [cytoplasm]

45. D-Alanine Transport via Proton Symport
   D-alanine [extracellular] + H+ [extracellular] <-> D-alanine [cytoplasm] + H+ [cytoplasm]
   Genes: LREU23DRAFT_RS02110 or LREU23DRAFT_RS06050 or (unknown gene and (LREU23DRAFT_RS02110 or LREU23DRAFT_RS06050))

46. Dextrin uptake via ABC transporter
   ATP [cytoplasm] + Dextrin [extracellular] + H2O [cytoplasm] -> ADP [cytoplasm] + Dextrin [cytoplasm] + H+ [cytoplasm] + phosphate [cytoplasm]

47. 5,6-Dihydro 5-Fluoro Uracil Transport via Faciliated Diffusion
   5,6-Dihydro-5-fluorouracil [extracellular] <-> 5,6-Dihydro-5-fluorouracil [cytoplasm]

48. Deoxyribose transport via ABC system
   ATP [cytoplasm] + 2-deoxy-D-ribose [extracellular] + H2O [cytoplasm] -> ADP [cytoplasm] + 2-deoxy-D-ribose [cytoplasm] + H+ [cytoplasm] + phosphate [cytoplasm]
   Genes: unknown gene and LREU23DRAFT_RS09680 and unknown genes

49. d_Serine transport via proton symport
   H+ [extracellular] + D-serine [extracellular] <-> H+ [cytoplasm] + D-serine [cytoplasm]
   Genes: LREU23DRAFT_RS06050 or LREU23DRAFT_RS02110

50. D-Lactate Transport via Proton Symport
   H+ [extracellular] + D-lactate [extracellular] <-> H+ [cytoplasm] + D-lactate [cytoplasm]

51. ethanol reversible transport via proton symport
   Ethanol [extracellular] + H+ [extracellular] <-> Ethanol [cytoplasm] + H+ [cytoplasm]

52. 5-fluorocytosine transport via Faciliated Diffusion
   5-Fluorocytosine [extracellular] <-> 5-Fluorocytosine [cytoplasm]

53. iron (II) transport via ABC system
   ATP [cytoplasm] + Fe2+ [extracellular] + H2O [cytoplasm] -> ADP [cytoplasm] + Fe2+ [cytoplasm] + H+ [cytoplasm] + phosphate [cytoplasm]
   Genes: WP_003666139.1 or LREU23DRAFT_RS08575

54. iron (III) transport via ABC system, EC 3.6.3.30
   ATP [cytoplasm] + Fe3+ [extracellular] + H2O [cytoplasm] -> ADP [cytoplasm] + Fe3+ [cytoplasm] + H+ [cytoplasm] + phosphate [cytoplasm]

55. Folate Transport by ABCa11
   ATP [cytoplasm] + Folate [cytoplasm] + H2O [cytoplasm] -> ADP [cytoplasm] + Folate [extracellular] + H+ [cytoplasm] + phosphate [cytoplasm]
   Genes: 349123.6.1048_25.peg or 349123.6.639_26.peg or 349123.6.640_27.peg or 349123.6.641_27.peg

56. Folate secretion
   Folate [cytoplasm] -> Folate [extracellular]

57. formate transport via diffusion
   Formate [extracellular] <-> Formate [cytoplasm]

58. D-fructose transport via PEP:Pyr PTS
   D-Fructose [extracellular] + Phosphoenolpyruvate [cytoplasm] -> D-Fructose 1-phosphate [cytoplasm] + Pyruvate [cytoplasm]
   Genes: unknown genes and (LREU23DRAFT_RS02575 or LREU23DRAFT_RS09975)

59. Galactitol transport via PEP:Pyr PTS
   galactitol [extracellular] + Phosphoenolpyruvate [cytoplasm] -> Galactitol 1-phosphate [cytoplasm] + Pyruvate [cytoplasm]
   Genes: unknown genes and LREU23DRAFT_RS04450 and (LREU23DRAFT_RS09975 or LREU23DRAFT_RS02575)

60. D-galactose transport via ABC system, EC 3.6.3.17
   ATP [cytoplasm] + D-Galactose [extracellular] + H2O [cytoplasm] -> ADP [cytoplasm] + D-Galactose [cytoplasm] + H+ [cytoplasm] + phosphate [cytoplasm]

61. Galactose Transport (Uniport)
   D-Galactose [extracellular] <-> D-Galactose [cytoplasm]

62. D-Galactose Transport via Proton Symport
   D-Galactose [extracellular] + 2 H+ [extracellular] -> D-Galactose [cytoplasm] + 2 H+ [cytoplasm]
   Genes: LREU23DRAFT_RS10075 or LREU23DRAFT_RS09685

63. D-glucosamine transport via PEP:Pyr PTS
   D-Glucosamine [extracellular] + Phosphoenolpyruvate [cytoplasm] -> D-Glucosamine 6-phosphate [cytoplasm] + Pyruvate [cytoplasm]
   Genes: (LREU23DRAFT_RS02575 or LREU23DRAFT_RS09975) and unknown gene

64. D-gluconate transport via proton symport, reversible
   D-gluconate [extracellular] + H+ [extracellular] <-> D-gluconate [cytoplasm] + H+ [cytoplasm]
   Genes: LREU23DRAFT_RS08455

65. D-glucose transport via ABC system, EC 3.6.3.17
   ATP [cytoplasm] + D-glucose [extracellular] + H2O [cytoplasm] -> ADP [cytoplasm] + D-glucose [cytoplasm] + H+ [cytoplasm] + phosphate [cytoplasm]

66. D-glucose transport via PEP:Pyr PTS
   D-glucose [extracellular] + Phosphoenolpyruvate [cytoplasm] -> D-Glucose 6-phosphate [cytoplasm] + Pyruvate [cytoplasm]
   Genes: unknown genes and (LREU23DRAFT_RS09975 or LREU23DRAFT_RS02575) and unknown gene

67. D-glucose transport in via proton symport
   D-glucose [extracellular] + H+ [extracellular] -> D-glucose [cytoplasm] + H+ [cytoplasm]
   Genes: LREU23DRAFT_RS09685

68. 4-aminobutyrate/glutamate antiport
   4-Aminobutanoate [cytoplasm] + L-glutamate [extracellular] <-> 4-Aminobutanoate [extracellular] + L-glutamate [cytoplasm]
   Genes: LREU23DRAFT_RS10170 or LREU23DRAFT_RS10180

69. L-glutamate transport via proton symport, reversible
   L-glutamate [extracellular] + H+ [extracellular] <-> L-glutamate [cytoplasm] + H+ [cytoplasm]
   Genes: LREU23DRAFT_RS04665

70. Glycyl-L-asparagine transport via ABC system
   ATP [cytoplasm] + Glycyl-L-asparagine [extracellular] + H2O [cytoplasm] -> ADP [cytoplasm] + Glycyl-L-asparagine [cytoplasm] + H+ [cytoplasm] + phosphate [cytoplasm]
   Genes: LREU23DRAFT_RS07575 or LREU23DRAFT_RS07565 or LREU23DRAFT_RS07570 or LREU23DRAFT_RS07555

71. Glycyl-L-aspartate transport via ABC system
   ATP [cytoplasm] + Glycyl-L-aspartate [extracellular] + H2O [cytoplasm] -> ADP [cytoplasm] + Glycyl-L-aspartate [cytoplasm] + H+ [cytoplasm] + phosphate [cytoplasm]
   Genes: LREU23DRAFT_RS07575 or LREU23DRAFT_RS07565 or LREU23DRAFT_RS07570 or LREU23DRAFT_RS07555

72. Glycine betaine transport via ABC system
   ATP [cytoplasm] + glycine betaine [extracellular] + H2O [cytoplasm] -> ADP [cytoplasm] + glycine betaine [cytoplasm] + H+ [cytoplasm] + phosphate [cytoplasm]
   Genes: LREU23DRAFT_RS06450 or LREU23DRAFT_RS06440 or LREU23DRAFT_RS06445

73. glycerol-3-phosphate transport in via proton symport
   Glycerol 3-phosphate [extracellular] + H+ [extracellular] <-> Glycerol 3-phosphate [cytoplasm] + H+ [cytoplasm]
   Genes: LREU23DRAFT_RS09555

74. Gly-Cys ABC transporter
   ATP [cytoplasm] + Gly-Cys [extracellular] + H2O [cytoplasm] -> ADP [cytoplasm] + Gly-Cys [cytoplasm] + H+ [cytoplasm] + phosphate [cytoplasm]
   Genes: LREU23DRAFT_RS07575 or LREU23DRAFT_RS07565 or LREU23DRAFT_RS07570 or LREU23DRAFT_RS07555

75. Glycerol Transport via Channel
   Glycerol [cytoplasm] <-> Glycerol [extracellular]
   Genes: LREU23DRAFT_RS04560

76. Glycyl-L-glutamine transport via ABC system
   ATP [cytoplasm] + Glycyl-L-glutamine [extracellular] + H2O [cytoplasm] -> ADP [cytoplasm] + Glycyl-L-glutamine [cytoplasm] + H+ [cytoplasm] + phosphate [cytoplasm]
   Genes: LREU23DRAFT_RS07575 or LREU23DRAFT_RS07565 or LREU23DRAFT_RS07570 or LREU23DRAFT_RS07555

77. Glycyl-L-glutamate transport via ABC system
   ATP [cytoplasm] + Glycyl-L-glutamate [extracellular] + H2O [cytoplasm] -> ADP [cytoplasm] + Glycyl-L-glutamate [cytoplasm] + H+ [cytoplasm] + phosphate [cytoplasm]
   Genes: LREU23DRAFT_RS07575 or LREU23DRAFT_RS07565 or LREU23DRAFT_RS07570 or LREU23DRAFT_RS07555

78. Transport of Glycylleucine by the Apical Pept1 Amino Acid Transporters
   Glycylleucine [extracellular] + H+ [extracellular] -> Glycylleucine [cytoplasm] + H+ [cytoplasm]
   Genes: LREU23DRAFT_RS07575 or LREU23DRAFT_RS07565 or LREU23DRAFT_RS07570 or LREU23DRAFT_RS07555

79. Glycyl-L-methionine transport via ABC system
   ATP [cytoplasm] + Glycyl-L-methionine [extracellular] + H2O [cytoplasm] -> ADP [cytoplasm] + Glycyl-L-methionine [cytoplasm] + H+ [cytoplasm] + phosphate [cytoplasm]
   Genes: LREU23DRAFT_RS07575 or LREU23DRAFT_RS07565 or LREU23DRAFT_RS07570 or LREU23DRAFT_RS07555

80. Glycyl-L-phenylalanine transport via ABC system
   ATP [cytoplasm] + Glycylphenylalanine [extracellular] + H2O [cytoplasm] -> ADP [cytoplasm] + Glycylphenylalanine [cytoplasm] + H+ [cytoplasm] + phosphate [cytoplasm]
   Genes: LREU23DRAFT_RS07575 or LREU23DRAFT_RS07565 or LREU23DRAFT_RS07570 or LREU23DRAFT_RS07555

81. Glycyl-L-proline transport via ABC system
   ATP [cytoplasm] + Glycylproline [extracellular] + H2O [cytoplasm] -> ADP [cytoplasm] + Glycylproline [cytoplasm] + H+ [cytoplasm] + phosphate [cytoplasm]
   Genes: LREU23DRAFT_RS07575 or LREU23DRAFT_RS07565 or LREU23DRAFT_RS07570 or LREU23DRAFT_RS07555

82. Glycyl-L-tyrosine transport via ABC system
   ATP [cytoplasm] + Glycyl-L-tyrosine [extracellular] + H2O [cytoplasm] -> ADP [cytoplasm] + Glycyl-L-tyrosine [cytoplasm] + H+ [cytoplasm] + phosphate [cytoplasm]
   Genes: LREU23DRAFT_RS07575 or LREU23DRAFT_RS07565 or LREU23DRAFT_RS07570 or LREU23DRAFT_RS07555

83. Glycine Reversible Transport via Proton Symport
   Glycine [extracellular] + H+ [extracellular] <-> Glycine [cytoplasm] + H+ [cytoplasm]
   Genes: 349123.6.1212_7.peg or 349123.6.433_7.peg

84. guanine transport in via proton symport
   Guanine [extracellular] + H+ [extracellular] -> Guanine [cytoplasm] + H+ [cytoplasm]

85. H2O Transport via Diffusion
   H2O [extracellular] <-> H2O [cytoplasm]

86. Bicarbonate ABC transporter
   ATP [cytoplasm] + H2O [cytoplasm] + Bicarbonate [extracellular] -> ADP [cytoplasm] + H+ [cytoplasm] + Bicarbonate [cytoplasm] + phosphate [cytoplasm]

87. Heme transport via ABC system, EC 3.6.3.41
   ATP [cytoplasm] + H2O [cytoplasm] + Protoheme [extracellular] -> ADP [cytoplasm] + H+ [cytoplasm] + Protoheme [cytoplasm] + phosphate [cytoplasm]

88. Mercury (Hg+2) ABC transporter
   ATP [cytoplasm] + H2O [cytoplasm] + Hg2+ [cytoplasm] -> ADP [cytoplasm] + H+ [cytoplasm] + Hg2+ [extracellular] + phosphate [cytoplasm]
   Genes: LREU23DRAFT_RS03025 or LREU23DRAFT_RS09860 or LREU23DRAFT_RS06425

89. Hydroxymethylpyrimidine transport via ABC
   4-Amino-5-hydroxymethyl-2-methylpyrimidine [extracellular] + ATP [cytoplasm] + H2O [cytoplasm] -> 4-Amino-5-hydroxymethyl-2-methylpyrimidine [cytoplasm] + ADP [cytoplasm] + H+ [cytoplasm] + phosphate [cytoplasm]
   Genes: 349123.6.879_26.peg or 349123.6.880_29.peg or 349123.6.881_28.peg

90. Hydroxymethylpyrimidine transport via proton symporter
   4-Amino-5-hydroxymethyl-2-methylpyrimidine [extracellular] + H+ [extracellular] -> 4-Amino-5-hydroxymethyl-2-methylpyrimidine [cytoplasm] + H+ [cytoplasm]
   Genes: 349123.6.1380.peg or 349123.6.807.peg

91. Hypoxanthine Transport
   Hypoxanthine [extracellular] <-> Hypoxanthine [cytoplasm]
   Genes: LREU23DRAFT_RS10160

92. L-isoleucine reversible transport via proton symport
   H+ [extracellular] + L-isoleucine [extracellular] <-> H+ [cytoplasm] + L-isoleucine [cytoplasm]
   Genes: LREU23DRAFT_RS04500 or LREU23DRAFT_RS04860

93. Transport of L-Isoleucine  via Sodium Symport
   L-isoleucine [extracellular] + Sodium [extracellular] -> L-isoleucine [cytoplasm] + Sodium [cytoplasm]
   Genes: 349123.6.899_27.peg or 349123.6.972_27.peg

94. Lactulose transport via proton symport
   H+ [extracellular] + Lactulose [extracellular] <-> H+ [cytoplasm] + Lactulose [cytoplasm]

95. L-leucine reversible transport via proton symport
   H+ [extracellular] + L-leucine [extracellular] <-> H+ [cytoplasm] + L-leucine [cytoplasm]
   Genes: LREU23DRAFT_RS04860 or LREU23DRAFT_RS04500

96. Transport of L-Leucine via Sodium Symport
   L-leucine [extracellular] + Sodium [extracellular] -> L-leucine [cytoplasm] + Sodium [cytoplasm]
   Genes: 349123.6.899_27.peg or 349123.6.972_27.peg

97. L-Lactate Reversible Transport via Proton Symport
   H+ [extracellular] + L-lactate [extracellular] <-> H+ [cytoplasm] + L-lactate [cytoplasm]

98. na1[c]/malate symporter
   L-malate [extracellular] + Sodium [extracellular] <-> L-malate [cytoplasm] + Sodium [cytoplasm]
   Genes: LREU23DRAFT_RS03610

99. L-malate reversible transport via proton symport
   H+ [extracellular] + L-malate [extracellular] <-> H+ [cytoplasm] + L-malate [cytoplasm]
   Genes: LREU23DRAFT_RS03610

100. maltose transport via ABC system, EC 3.6.3.19
   ATP [cytoplasm] + H2O [cytoplasm] + Maltose [extracellular] -> ADP [cytoplasm] + H+ [cytoplasm] + Maltose [cytoplasm] + phosphate [cytoplasm]

101. maltose transport via PEP:Pyr PTS
   Maltose [extracellular] + Phosphoenolpyruvate [cytoplasm] -> Maltose 6-phosphate [cytoplasm] + Pyruvate [cytoplasm]
   Genes: unknown genes and (LREU23DRAFT_RS09975 or LREU23DRAFT_RS02575) and unknown gene

102. mannotriose transport via ABC transporter
   ATP [cytoplasm] + H2O [cytoplasm] + mannotriose (beta-1,4) [extracellular] -> ADP [cytoplasm] + H+ [cytoplasm] + mannotriose (beta-1,4) [cytoplasm] + phosphate [cytoplasm]

103. D-mannose transport via PEP:Pyr PTS
   D-Mannose [extracellular] + Phosphoenolpyruvate [cytoplasm] -> D-Mannose 6-phosphate [cytoplasm] + Pyruvate [cytoplasm]
   Genes: unknown genes and (LREU23DRAFT_RS09975 or LREU23DRAFT_RS02575) and unknown gene

104. melibiose transport via ABC system (import)
   ATP [cytoplasm] + H2O [cytoplasm] + Melibiose [extracellular] -> ADP [cytoplasm] + H+ [cytoplasm] + Melibiose [cytoplasm] + phosphate [cytoplasm]

105. L-methionyl-L-alanine transport via ABC system
   ATP [cytoplasm] + H2O [cytoplasm] + L-methionyl-L-alanine [extracellular] -> ADP [cytoplasm] + H+ [cytoplasm] + L-methionyl-L-alanine [cytoplasm] + phosphate [cytoplasm]
   Genes: LREU23DRAFT_RS07575 or LREU23DRAFT_RS07565 or LREU23DRAFT_RS07570 or LREU23DRAFT_RS07555

106. D-methionine transport via ABC system
   ATP [cytoplasm] + H2O [cytoplasm] + D-Methionine [extracellular] -> ADP [cytoplasm] + H+ [cytoplasm] + D-Methionine [cytoplasm] + phosphate [cytoplasm]
   Genes: unknown gene and LREU23DRAFT_RS06475 and (LREU23DRAFT_RS01570 or WP_003664032.1 or LREU23DRAFT_RS04010 or LREU23DRAFT_RS06485)

107. L-methionine S-oxide transport via ABC system
   ATP [cytoplasm] + H2O [cytoplasm] + L-Methionine Sulfoxide [extracellular] -> ADP [cytoplasm] + H+ [cytoplasm] + L-Methionine Sulfoxide [cytoplasm] + phosphate [cytoplasm]
   Genes: unknown gene and (LREU23DRAFT_RS01570 or WP_003664032.1 or LREU23DRAFT_RS04010 or LREU23DRAFT_RS06485) and LREU23DRAFT_RS06475

108. L-methionine R-oxide transport via ABC system
   ATP [cytoplasm] + H2O [cytoplasm] + L-methionine-R-sulfoxide [extracellular] -> ADP [cytoplasm] + H+ [cytoplasm] + L-methionine-R-sulfoxide [cytoplasm] + phosphate [cytoplasm]
   Genes: (LREU23DRAFT_RS01570 or LREU23DRAFT_RS06485 or WP_003664032.1 or LREU23DRAFT_RS04010) and LREU23DRAFT_RS06475 and unknown gene

109. L-methionine transport via ABC system
   ATP [cytoplasm] + H2O [cytoplasm] + L-methionine [extracellular] -> ADP [cytoplasm] + H+ [cytoplasm] + L-methionine [cytoplasm] + phosphate [cytoplasm]
   Genes: 349123.6.1100_23.peg or 349123.6.1291_24.peg or 349123.6.1292_23.peg or 349123.6.1293_25.peg or 349123.6.325_25.peg or 349123.6.798_25.peg

110. Menaquinone secretion (menaquinone 7)
   Menaquinone 7 [extracellular] -> Menaquinone 7 [cytoplasm]

111. Menaquinone Secretion/ Uptake (Menaquinone 8)
   Menaquinone 8 [cytoplasm] <-> Menaquinone 8 [extracellular]

112. mannitol transport via PEP:Pyr PTS
   D-Mannitol [extracellular] + Phosphoenolpyruvate [cytoplasm] -> D-Mannitol 1-phosphate [cytoplasm] + Pyruvate [cytoplasm]
   Genes: unknown genes and (LREU23DRAFT_RS02575 or LREU23DRAFT_RS09975) and unknown genes

113. manganese transport in via proton symport
   H+ [extracellular] + Mn2+ [extracellular] -> H+ [cytoplasm] + Mn2+ [cytoplasm]
   Genes: LREU23DRAFT_RS03770 or LREU23DRAFT_RS05115

114. Transport of Thf, Extracellular
   5-Methyltetrahydrofolate [cytoplasm] -> 5-Methyltetrahydrofolate [extracellular]

115. Uptake of Nicotinic Acid
   Nicotinate [extracellular] -> Nicotinate [cytoplasm]
   Genes: 349123.6.791.peg

116. sodium transport out via proton antiport
   H+ [extracellular] + Sodium [cytoplasm] -> H+ [cytoplasm] + Sodium [extracellular]
   Genes: LREU23DRAFT_RS04420 or ((WP_003665054.1 or LREU23DRAFT_RS06345) and LREU23DRAFT_RS04420)

117. Transport of Ammonium ion, EC 3.2.1.18
   Ammonium [extracellular] <-> Ammonium [cytoplasm]

118. NMN permease
   NMN [extracellular] -> NMN [cytoplasm]
   Genes: 349123.6.817_8.peg

119. nitrate transport in via proton symport
   H+ [extracellular] + Nitrate [extracellular] -> H+ [cytoplasm] + Nitrate [cytoplasm]
   Genes: LREU23DRAFT_RS00395

120. nitrate transport in via nitrite antiport
   Nitrite [cytoplasm] + Nitrate [extracellular] -> Nitrite [extracellular] + Nitrate [cytoplasm]
   Genes: 349123.6.82_9.peg

121. O2 transport in via diffusion
   O2 [extracellular] -> O2 [cytoplasm]

122. Lead (Pb+2) ABC transporter
   ATP [cytoplasm] + H2O [cytoplasm] + Lead [cytoplasm] -> ADP [cytoplasm] + H+ [cytoplasm] + Lead [extracellular] + phosphate [cytoplasm]
   Genes: LREU23DRAFT_RS06425 or LREU23DRAFT_RS03025 or LREU23DRAFT_RS09860

123. L-phenylalanine reversible transport via proton symport
   H+ [extracellular] + L-phenylalanine [extracellular] <-> H+ [cytoplasm] + L-phenylalanine [cytoplasm]

124. phosphate transport via ABC system, EC 3.6.3.27
   ATP [cytoplasm] + H2O [cytoplasm] + phosphate [extracellular] -> ADP [cytoplasm] + H+ [cytoplasm] + 2 phosphate [cytoplasm]
   Genes: LREU23DRAFT_RS03845 and LREU23DRAFT_RS03840 and LREU23DRAFT_RS03850 and LREU23DRAFT_RS03835

125. Pantothenate transport via ECF transporter
   ATP [cytoplasm] + H2O [cytoplasm] + (R)-Pantothenate [extracellular] -> ADP [cytoplasm] + H+ [cytoplasm] + phosphate [cytoplasm] + (R)-Pantothenate [cytoplasm]
   Genes: 349123.6.519.peg

126. Propanal transport in via proton symport
   H+ [extracellular] + Propanal [extracellular] <-> H+ [cytoplasm] + Propanal [cytoplasm]

127. Propanol transport via proton symport, reversible
   H+ [extracellular] + 1-Propanol [extracellular] <-> H+ [cytoplasm] + 1-Propanol [cytoplasm]

128. L-proline transport via ABC system
   ATP [cytoplasm] + H2O [cytoplasm] + L-proline [extracellular] -> ADP [cytoplasm] + H+ [cytoplasm] + phosphate [cytoplasm] + L-proline [cytoplasm]
   Genes: LREU23DRAFT_RS06450 or LREU23DRAFT_RS06440 or LREU23DRAFT_RS06445

129. Putrescine-ABC transport, EC 3.6.3.31
   ATP [cytoplasm] + H2O [cytoplasm] + Putrescine [extracellular] -> ADP [cytoplasm] + H+ [cytoplasm] + phosphate [cytoplasm] + Putrescine [cytoplasm]
   Genes: LREU23DRAFT_RS04270 and LREU23DRAFT_RS04265 and unknown genes and LREU23DRAFT_RS04275 and unknown gene and LREU23DRAFT_RS04280

130. Pyridoxine transport via ECF transporter
   ATP [cytoplasm] + H2O [cytoplasm] + Pyridoxine [extracellular] -> ADP [cytoplasm] + H+ [cytoplasm] + phosphate [cytoplasm] + Pyridoxine [cytoplasm]
   Genes: 349123.6.1187_18.peg

131. Ubiquinone-8 uptake via ABC transporter
   ATP [cytoplasm] + H2O [cytoplasm] + Ubiquinone-8 [extracellular] -> ADP [cytoplasm] + H+ [cytoplasm] + phosphate [cytoplasm] + Ubiquinone-8 [cytoplasm]

132. raffinose transport via ABC system (import)
   ATP [cytoplasm] + H2O [cytoplasm] + Raffinose [extracellular] -> ADP [cytoplasm] + H+ [cytoplasm] + phosphate [cytoplasm] + Raffinose [cytoplasm]

133. riboflavin transport in via proton symport reversible
   H+ [extracellular] + Riboflavin [extracellular] <-> H+ [cytoplasm] + Riboflavin [cytoplasm]
   Genes: LREU23DRAFT_RS08265

134. Riboflavin Transport (ATP Dependent)
   ATP [cytoplasm] + H2O [cytoplasm] + Riboflavin [extracellular] -> ADP [cytoplasm] + H+ [cytoplasm] + phosphate [cytoplasm] + Riboflavin [cytoplasm]
   Genes: 349123.6.1612.peg

135. salicin transport via PEP:Pyr PTS
   Phosphoenolpyruvate [cytoplasm] + Salicin [extracellular] -> Pyruvate [cytoplasm] + Salicin 6-phosphate [cytoplasm]
   Genes: (LREU23DRAFT_RS02575 or LREU23DRAFT_RS09975) and unknown genes

136. D sorbitol transport via PEPPyr PTS
   Phosphoenolpyruvate [cytoplasm] + D-glucitol [extracellular] -> Pyruvate [cytoplasm] + D-Sorbitol 6-phosphate [cytoplasm]
   Genes: (LREU23DRAFT_RS02575 or LREU23DRAFT_RS09975) and unknown genes

137. L-serine reversible transport via proton symport
   H+ [extracellular] + L-serine [extracellular] <-> H+ [cytoplasm] + L-serine [cytoplasm]
   Genes: LREU23DRAFT_RS06050 or LREU23DRAFT_RS02110

138. Siroheme transport via ABC system
   ATP [cytoplasm] + H2O [cytoplasm] + Siroheme [extracellular] -> ADP [cytoplasm] + H+ [cytoplasm] + phosphate [cytoplasm] + Siroheme [cytoplasm]

139. sulfate transport in via proton symport
   H+ [extracellular] + sulfate [extracellular] <-> H+ [cytoplasm] + sulfate [cytoplasm]

140. spermidine transport via ABC system, EC 3.6.3.31
   ATP [cytoplasm] + H2O [cytoplasm] + Spermidine [extracellular] -> ADP [cytoplasm] + H+ [cytoplasm] + phosphate [cytoplasm] + Spermidine [cytoplasm]
   Genes: LREU23DRAFT_RS04280 and unknown gene and LREU23DRAFT_RS04275 and unknown genes and LREU23DRAFT_RS04265 and LREU23DRAFT_RS04270

141. stachyose transport via ABC system (import)
   ATP [cytoplasm] + H2O [cytoplasm] + Stachyose [extracellular] -> ADP [cytoplasm] + H+ [cytoplasm] + phosphate [cytoplasm] + Stachyose [cytoplasm]

142. succinate transport via proton symport
   H+ [extracellular] + Succinate [extracellular] <-> H+ [cytoplasm] + Succinate [cytoplasm]

143. sucrose transport via PEP:Pyr PTS, EC 2.7.1.69
   Phosphoenolpyruvate [cytoplasm] + Sucrose [extracellular] -> Pyruvate [cytoplasm] + Sucrose 6-phosphate [cytoplasm]
   Genes: unknown genes and (LREU23DRAFT_RS09975 or LREU23DRAFT_RS02575) and unknown gene

144. Tetrahydrofolate secretion
   5,6,7,8-Tetrahydrofolate [cytoplasm] -> 5,6,7,8-Tetrahydrofolate [extracellular]

145. thiamine transport via ABC system
   ATP [cytoplasm] + H2O [cytoplasm] + Thiamin [extracellular] -> ADP [cytoplasm] + H+ [cytoplasm] + phosphate [cytoplasm] + Thiamin [cytoplasm]
   Genes: LREU23DRAFT_RS04405 and LREU23DRAFT_RS04410 and unknown gene

146. L-threonine reversible transport via proton symport
   H+ [extracellular] + L-threonine [extracellular] <-> H+ [cytoplasm] + L-threonine [cytoplasm]

147. trehalose transport via PEP:Pyr PTS, EC 2.7.1.69
   Phosphoenolpyruvate [cytoplasm] + Trehalose [extracellular] -> Pyruvate [cytoplasm] + alpha,alpha-Trehalose 6-phosphate [cytoplasm]
   Genes: unknown genes and (LREU23DRAFT_RS02575 or LREU23DRAFT_RS09975)

148. L-tryptophan reversible transport via proton symport
   H+ [extracellular] + L-tryptophan [extracellular] <-> H+ [cytoplasm] + L-tryptophan [cytoplasm]

149. L-tyrosine reversible transport via proton symport
   H+ [extracellular] + L-tyrosine [extracellular] <-> H+ [cytoplasm] + L-tyrosine [cytoplasm]

150. uracil transport in via proton symport
   H+ [extracellular] + uracil [extracellular] -> H+ [cytoplasm] + uracil [cytoplasm]
   Genes: LREU23DRAFT_RS09990

151. Urea Transport via Facilitate Diffusion
   Urea [extracellular] <-> Urea [cytoplasm]
   Genes: LREU23DRAFT_RS03920

152. L-valine reversible transport via proton symport
   H+ [extracellular] + L-valine [extracellular] <-> H+ [cytoplasm] + L-valine [cytoplasm]
   Genes: LREU23DRAFT_RS04500 or LREU23DRAFT_RS04860

153. L-Valine Transport in via Sodium Symport
   Sodium [extracellular] + L-valine [extracellular] -> Sodium [cytoplasm] + L-valine [cytoplasm]
   Genes: 349123.6.899_27.peg or 349123.6.972_27.peg

154. xanthine transport in via proton symport
   H+ [extracellular] + Xanthine [extracellular] -> H+ [cytoplasm] + Xanthine [cytoplasm]
   Genes: 349123.6.992.peg

155. D-Xylose Reversible Transport
   aldehydo-D-xylose [extracellular] <-> aldehydo-D-xylose [cytoplasm]
   Genes: LREU23DRAFT_RS10075 or LREU23DRAFT_RS09785 or (unknown gene and LREU23DRAFT_RS09775)

156. Major Facilitator (Mfs) Tcdb:2.A.18.6.3
   L-glutamate [extracellular] + Sodium [extracellular] -> L-glutamate [cytoplasm] + Sodium [cytoplasm]
   Genes: LREU23DRAFT_RS04665

157. Major Facilitator(MFS) TCDB:2.A.1.14.6
   Chloride [extracellular] <-> Chloride [cytoplasm]
   Genes: LREU23DRAFT_RS00315 or WP_003663599.1

158. 7-Aminoclonazepam transport, reversible, hypothetical reaction
   7-Aminoclonazepam [extracellular] <-> 7-Aminoclonazepam [cytoplasm]

159. 7-Amino Nitrozepam transport, reversible, hypothetical reaction
   7-Amino Nitrozepam [extracellular] <-> 7-Amino Nitrozepam [cytoplasm]

160. Chloramphenicol transport, reversible, hypothetical reaction
   Chloramphenicol [extracellular] <-> Chloramphenicol [cytoplasm]

161. Clonazepam transport, reversible, hypothetical reaction
   Clonazepam [extracellular] <-> Clonazepam [cytoplasm]

162. Nitrosochloramphenicol transport, reversible, hypothetical reaction
   Nitrosochloramphenicol [extracellular] <-> Nitrosochloramphenicol [cytoplasm]

163. Nitrazepam transport, reversible, hypothetical reaction
   Nitrazepam, Benzalin, Neozepam [extracellular] <-> Nitrazepam, Benzalin, Neozepam [cytoplasm]

164. Cob(1)alamin transport via ABC system, EC 3.6.3.33
   ATP [cytoplasm] + Cob(I)alamin [extracellular] + H2O [cytoplasm] -> ADP [cytoplasm] + Cob(I)alamin [cytoplasm] + H+ [cytoplasm] + phosphate [cytoplasm]
   Genes: unknown genes and LREU23DRAFT_RS00375 and unknown gene

165. Cobalamin secretion
   Cob(I)alamin [cytoplasm] -> Cob(I)alamin [extracellular]

166. Copper transport via ABC system, EC 3.6.3.4
   ATP [cytoplasm] + Cu2+ [extracellular] + H2O [cytoplasm] -> ADP [cytoplasm] + Cu2+ [cytoplasm] + H+ [cytoplasm] + phosphate [cytoplasm]
   Genes: LREU23DRAFT_RS06425 or LREU23DRAFT_RS03025 or LREU23DRAFT_RS09860

167. Copper export via ATPase, EC 3.6.3, 3.6.3.4
   ATP [cytoplasm] + Cu2+ [cytoplasm] + H2O [cytoplasm] -> ADP [cytoplasm] + Cu2+ [extracellular] + H+ [cytoplasm] + phosphate [cytoplasm]
   Genes: LREU23DRAFT_RS06425 or LREU23DRAFT_RS03025 or LREU23DRAFT_RS09860

168. Transport of L-Histidine by Y+ Transporter
   L-histidine [cytoplasm] <-> L-histidine [extracellular]
   Genes: 349123.6.1880_16.peg or 349123.6.195_16.peg

169. L-histidine transport via ABC system, EC 3.6.3.21
   ATP [cytoplasm] + H2O [cytoplasm] + L-histidine [extracellular] -> ADP [cytoplasm] + H+ [cytoplasm] + L-histidine [cytoplasm] + phosphate [cytoplasm]
   Genes: LREU23DRAFT_RS09080

170. magnesium transport via ABC system, EC 3.6.3.2
   ATP [cytoplasm] + H2O [cytoplasm] + magnesium [extracellular] -> ADP [cytoplasm] + H+ [cytoplasm] + magnesium [cytoplasm] + phosphate [cytoplasm]

171. magnesium transport in/out via permease (no H+)
   magnesium [cytoplasm] <-> magnesium [extracellular]
   Genes: LREU23DRAFT_RS04955

172. D-ribose transport out via ABC system
   ATP [cytoplasm] + H2O [cytoplasm] + D-ribose [cytoplasm] -> ADP [cytoplasm] + H+ [cytoplasm] + phosphate [cytoplasm] + D-ribose [extracellular]
   Genes: unknown gene and LREU23DRAFT_RS09680 and unknown genes

173. D-ribose transport via ABC system, EC 3.6.3.17
   ATP [cytoplasm] + H2O [cytoplasm] + D-ribose [extracellular] -> ADP [cytoplasm] + H+ [cytoplasm] + phosphate [cytoplasm] + D-ribose [cytoplasm]
   Genes: LREU23DRAFT_RS09680 and unknown genes